Reactions with no subsystem in Bacteroides thetaiotaomicron (strain ATCC 29148 / DSM 2079 / NCTC 10582 / E50 / VPI-5482) (part 1 of 5)
Subsystem of Path2Models BMID000000141726, a genome-scale metabolic model of Bacteroides thetaiotaomicron (strain ATCC 29148 / DSM 2079 / NCTC 10582 / E50 / VPI-5482). It holds 588 reactions and 665 genes.

- H2O + cystathionine ⇌ homocysteine zwitterion + NH4(+) + pyruvate in the intracellular. Cystathionine L-homocysteine-lyase (deaminating) (EC 4.4.1.8), encoded by BT_1398 or BT_4138.
- NH4(+) + H(+) ⇌ NH4(+) in the intracellular. RXN0-5219, no gene assigned.
- 2 H(+) + H2O + dioxygen + 4-Imidazolone-5-propanoate ⇌ NH4(+) + formate + 4-oxoglutaramate in the intracellular. MNXR63351_i, no gene assigned.
- H2O + formyl-isoglutamine ⇌ formate + L-isoglutamine in the intracellular. MNXR22864_i, no gene assigned.
- H(+) + formate ⇌ CO(2) + H2 in the intracellular. R09094, encoded by MetaCyc_GJXV_4143_MONOMER.
- H(+) + 3-methyl-2-oxobutanoate + Enzyme N6-(lipoyl)lysine ⇌ CO(2) + [Dihydrolipoyllysine-residue (2-methylpropanoyl)transferase] S-(2-methylpropanoyl)dihydrolipoyllysine in the intracellular. 3-methyl-2-oxobutanoate:[dihydrolipoyllysine-residue (2-methylpropanoyl)transferase] lipoyllysine 2-oxidoreductase (decarboxylating, acceptor-2-methylpropanoylating) (EC 1.2.4.4), encoded by BT_0312.
- H(+) + (S)-3-methyl-2-oxovalerate + Enzyme N6-(lipoyl)lysine ⇌ CO(2) + [Dihydrolipoyllysine-residue (2-methylpropanoyl)transferase] S-(2-methylbutanoyl)dihydrolipoyllysine in the intracellular. (S)-3-Methyl-2-oxopentanoate:[dihydrolipoyllysine-residue (2-methylpropanoyl)transferase] lipoyllysine 2-oxidoreductase (decarboxylating, acceptor-2-methylpropanoylating) (EC 1.2.4.4), encoded by BT_0312.
- H(+) + 4-methyl-2-oxopentanoate + Enzyme N6-(lipoyl)lysine ⇌ CO(2) + [Dihydrolipoyllysine-residue (2-methylpropanoyl)transferase] S-(3-methylbutanoyl)dihydrolipoyllysine in the intracellular. 4-methyl-2-oxopentanoate:[dihydrolipoyllysine-residue (2-methylpropanoyl)transferase] lipoyllysine 2-oxidoreductase (decarboxylating, acceptor-2-methylpropanoylating) (EC 1.2.4.4), encoded by BT_0312.
- CoA + pyruvate + NAD(+) ⇌ NADH(2-) + CO(2) + acetyl-CoA(4-) in the intracellular. pyruvate:NAD+ 2-oxidoreductase (CoA-acetylating) (EC 1.2.1.-, 1.2.1.51, 1.2.4.1, 1.8.1.4, 2.3.1.12), encoded by BT_0309 or BT_2955 or BT_3186 or BT_4738 or MetaCyc_GJXV_1853_MONOMER or MetaCyc_GJXV_1855_MONOMER.
- acetyl-CoA(4-) + Carboxybiotin-carboxyl-carrier protein ⇌ malonyl-CoA(5-) + Holo-[carboxylase] in the intracellular. Acetyl-CoA:carbon-dioxide ligase (ADP-forming) (EC 6.4.1.2), encoded by BT_1449 or BT_1915.
- ATP + bicarbonate + Holo-[carboxylase] ⇌ Carboxybiotin-carboxyl-carrier protein + ADP + phosphate in the intracellular. biotin-carboxyl-carrier-protein:carbon-dioxide ligase (ADP-forming) (EC 6.3.4.14), encoded by BT_1449 or BT_1915.
- CoA + 3-oxo-fatty acyl-CoA(4-) ⇌ acetyl-CoA(4-) + a 2,3,4-saturated fatty acyl CoA in the intracellular. MNXR61995_i (EC 2.3.1.16), no gene assigned.
- diphosphate(3-) + AMP + a 2,3,4-saturated fatty acyl CoA ⇌ CoA + ATP + a 2,3,4-saturated fatty acid in the intracellular. MNXR61858_i (EC 6.2.1.3), encoded by MetaCyc_GJXV_692_MONOMER or MetaCyc_GJXV_1246_MONOMER or MetaCyc_GJXV_2195_MONOMER or MetaCyc_GJXV_3616_MONOMER.
- an oxidized electron-transfer flavoprotein + a 2,3,4-saturated fatty acyl CoA ⇌ a reduced electron-transfer flavoprotein + a trans-2-enoyl-CoA in the intracellular. MNXR61857_i (EC 1.3.8.-), encoded by MetaCyc_GJXV_1839_MONOMER.
- an oxidized electron-transfer flavoprotein + a medium-chain 2,3,4-saturated fatty acyl CoA ⇌ a reduced electron-transfer flavoprotein + a medium-chain trans-2,3-dehydroacyl-CoA in the intracellular. MNXR62459_i (EC 1.3.8.7), encoded by MetaCyc_GJXV_1839_MONOMER.
- crotonoyl-CoA(4-) + a reduced electron-transfer flavoprotein ⇌ an oxidized electron-transfer flavoprotein + butanoyl-CoA in the intracellular. MNXR20180_i (EC 1.3.8.1), no gene assigned.
- H2O + a trans-2-enoyl-CoA ⇌ a (3S)-3-hydroxyacyl-CoA in the intracellular. MNXR20333_i (EC 4.2.1.17, 4.2.1.74), encoded by MetaCyc_GJXV_4785_MONOMER.
- a (3R)-3-hydroxyacyl-CoA ⇌ a (3S)-3-hydroxyacyl-CoA in the intracellular. MNXR20609_i (EC 5.1.2.3), no gene assigned.
- H(+) + NADH(2-) + 3-oxo-fatty acyl-CoA(4-) ⇌ a (3S)-3-hydroxyacyl-CoA + NAD(+) in the intracellular. MNXR61444_i (EC 1.1.1.211, 1.1.1.35), no gene assigned.
- CoA + 2-oxoglutarate + NAD(+) ⇌ NADH(2-) + CO(2) + succinyl-CoA(5-) in the intracellular. 2-Oxoglutarate dehydrogenase complex (EC 1.2.1.52, 1.2.4.2, 1.8.1.4, 2.3.1.61), encoded by BT_0309 or BT_0311 or BT_0329 or BT_0330 or BT_0331 or BT_0333 or BT_2836 or BT_2837 or BT_3186.
- 2 H(+) + 2-oxoglutarate + Enzyme N6-(lipoyl)lysine ⇌ CO(2) + [Dihydrolipoyllysine-residue succinyltransferase] S-succinyldihydrolipoyllysine in the intracellular. 2-oxoglutarate:[dihydrolipoyllysine-residue succinyltransferase]-lipoyllysine 2-oxidoreductase (decarboxylating, acceptor-succinylating) (EC 1.2.4.2), encoded by BT_0309 or BT_0311 or BT_0329 or BT_0330 or BT_0331 or BT_0333 or BT_2836 or BT_2837 or BT_3186.
- NAD(+) + (2R,3S)-3-isopropylmalate(2-) ⇌ NADH(2-) + CO(2) + 4-methyl-2-oxopentanoate in the intracellular. RXN-13158.c (EC 1.1.1.85), encoded by BT_1857 or MetaCyc_GJXV_1890_MONOMER.
- 2 H(+) + L-2-amino-3-oxobutanoate ⇌ ammonioacetone + CO(2) in the intracellular. R03758 (EC 1.1.1.103), no gene assigned.
- H(+) + 2-acetyllactate + an oxidized electron acceptor ⇌ CO(2) + butane-2,3-dione + AH2 in the intracellular. MNXR63289_i, no gene assigned.
- AH2 + fumarate(2-) ⇌ succinate(2-) + an oxidized electron acceptor in the intracellular. succinate:acceptor oxidoreductase (EC 1.3.99.1), encoded by BT_3053 or BT_3054 or BT_3055 or MetaCyc_GJXV_3119_MONOMER.
- AH2 + 3-sulfonatopyruvate(2-) ⇌ 3-sulfonatolactate(2-) + an oxidized electron acceptor in the intracellular. MNXR62460_i (EC 1.1.1.-), no gene assigned.
- AH2 + hydroxylamine ⇌ NH4(+) + H2O + an oxidized electron acceptor in the intracellular. ammonia:acceptor oxidoreductase (EC 1.7.99.1), encoded by MetaCyc_GJXV_695_MONOMER.
- H(+) + NADH(2-) + an oxidized electron acceptor ⇌ AH2 + NAD(+) in the intracellular. NADH:acceptor oxidoreductase (EC 1.6.99.3, 1.6.99.5), encoded by MetaCyc_GJXV_388_MONOMER or MetaCyc_GJXV_1566_MONOMER or MetaCyc_GJXV_4141_MONOMER or MetaCyc_GJXV_4143_MONOMER or MetaCyc_GJXV_4144_MONOMER or MetaCyc_GJXV_4145_MONOMER.
- H2O + 3-demethylubiquinol-8 + an oxidized electron acceptor ⇌ 5-methoxy-2-methyl-3-octaprenylhydroquinone + AH2 + dioxygen in the intracellular. MNXR62055_i (EC 1.14.-.-), no gene assigned.
- H(+) + 5-methoxy-2-methyl-3-octaprenylhydroquinone + S-adenosyl-L-homocysteine ⇌ S-adenosyl-L-methionine + 6-methoxy-2-octaprenylhydroquinone in the intracellular. MNXR36762_i (EC 2.1.1.201), encoded by MetaCyc_GJXV_4294_MONOMER.
- H2O + NADP(+) + 6-methoxy-2-octaprenylhydroquinone ⇌ H(+) + 2-methoxy-6-(all-trans-octaprenyl)phenol + dioxygen + NADPH in the intracellular. MNXR36761_i (EC 1.14.13.-), no gene assigned.
- 2 Fe(2+) + 2 dioxygen ⇌ 2 Fe(3+) + 2 superoxide in the intracellular. MNXR22215_i, no gene assigned.
- H(+) + Fe(2+) + hydrogen peroxide ⇌ Fe(3+) + H2O + hydroxyl in the intracellular. MNXR62621_i, no gene assigned.
- H(+) + 8-oxo-dGTP ⇌ dGTP(3-) + hydroxyl in the intracellular. MNXR62372_i, no gene assigned.
- H(+) + 8-oxo-GTP ⇌ GTP + hydroxyl in the intracellular. MNXR62371_i, no gene assigned.
- H2O + dGTP(3-) + an oxidized flavodoxin ⇌ a reduced flavodoxin + GTP in the intracellular. MNXR24366_i, encoded by MetaCyc_GJXV_2037_MONOMER.
- H2O + an oxidized flavodoxin + dUTP(3-) ⇌ UTP (3-) + a reduced flavodoxin in the intracellular. MNXR24364_i, encoded by MetaCyc_GJXV_2037_MONOMER.
- H2O + dCTP(3-) + an oxidized flavodoxin ⇌ a reduced flavodoxin + CTP(3-) in the intracellular. MNXR24363_i, encoded by MetaCyc_GJXV_2037_MONOMER.
- S-adenosyl-L-methionine + a reduced flavodoxin + a [formate C acetyltransferase]-glycine ⇌ a [formate C acetyltransferase]-glycin -2-yl radical + a flavodoxin semiquinone + 5'-deoxyadenosine + L-methionine zwitterion in the intracellular. MNXR49917_i (EC 1.97.1.4), encoded by MetaCyc_GJXV_1073_MONOMER or MetaCyc_GJXV_4820_MONOMER.
- H(+) + biotin + 2 5'-deoxyadenosine + 2 L-methionine zwitterion + an unsulfurated sulfur acceptor ⇌ dethiobiotin(1-) + 2 S-adenosyl-L-methionine + S-sulfanyl-[acceptor] in the intracellular. MNXR49040_i (EC 2.8.1.6), encoded by MetaCyc_GJXV_1868_MONOMER.
- an L-cysteine desulfurase + S-sulfanyl-[acceptor] ⇌ an [L-cysteine desulfurase]-S-sulfanyl-L-cysteine + a sulfur acceptor in the intracellular. MNXR49618_i, encoded by MetaCyc_GJXV_3471_MONOMER or MetaCyc_GJXV_3474_MONOMER.
- L-cysteine zwitterion + an L-cysteine desulfurase ⇌ L-alanine zwitterion + an [L-cysteine desulfurase]-S-sulfanyl-L-cysteine in the intracellular. MNXR24160_i (EC 2.8.1.7), encoded by MetaCyc_GJXV_3471_MONOMER or MetaCyc_GJXV_3474_MONOMER.
- H(+) + a pimelyl-[acp] + L-alanine zwitterion ⇌ 8-amino-7-oxononanoic acid zwitterion + CO(2) + holo-[acyl-carrier protein] in the intracellular. MNXR37414_i (EC 2.3.1.47), encoded by MetaCyc_GJXV_883_MONOMER or MetaCyc_GJXV_1472_MONOMER.
- H(+) + UDP-2,3-bis(3-hydroxytetradecanoyl)-D-glucosamine(2-) + holo-[acyl-carrier protein] ⇌ UDP-3-O-[(3R)-3-hydroxytetradecanoyl]-D-glucosamine(1-) + an (3R)-3-hydroxymyristoyl-[acp] in the intracellular. MNXR38093_i (EC 2.3.1.191), encoded by MetaCyc_GJXV_4285_MONOMER.
- UDP-N-acetyl-alpha-D-glucosamine(2-) + an (3R)-3-hydroxymyristoyl-[acp] ⇌ UDP-3-O-[(3R)-3-hydroxytetradecanoyl]-N-acetyl-alpha-D-glucosamine + holo-[acyl-carrier protein] in the intracellular. MNXR38095_i (EC 2.3.1.129), encoded by MetaCyc_GJXV_3401_MONOMER or MetaCyc_GJXV_4283_MONOMER.
- a 3-oxo-cis-vaccenoyl-[acp] + CO(2) + holo-[acyl-carrier protein] ⇌ a palmitoleoyl-[acp] + a malonyl-[acp] in the intracellular. MNXR36778_i (EC 2.3.1.179), no gene assigned.
- H2O + a palmitoleoyl-[acp] ⇌ H(+) + holo-[acyl-carrier protein] + palmitoleate in the intracellular. MNXR37888_i (EC 3.1.2.14), no gene assigned.
- H2O + an oleoyl-[acp] ⇌ oleate + holo-[acyl-carrier protein] in the intracellular. MNXR36854_i (EC 3.1.2.14), no gene assigned.
- an octanoyl-[acp] + lipoylprotein ⇌ a [lipoyl-carrier protein] N6-octanoyl-L-lysine + holo-[acyl-carrier protein] in the intracellular. MNXR63989_i (EC 2.3.1.181), encoded by MetaCyc_GJXV_1108_MONOMER.
- 2 5'-deoxyadenosine + 2 L-methionine zwitterion + a [lipoyl-carrier protein] N6-lipoyl-L-lysine ⇌ 2 S-adenosyl-L-methionine + a [lipoyl-carrier protein] N6-octanoyl-L-lysine + 2 hydrogen sulfide in the intracellular. MNXR63990_i (EC 2.8.1.8), encoded by MetaCyc_GJXV_4270_MONOMER.
- ATP + octanoate + lipoylprotein ⇌ diphosphate(3-) + AMP + a [lipoyl-carrier protein] N6-octanoyl-L-lysine in the intracellular. MNXR63877_i, no gene assigned.
- H(+) + diphosphate(3-) + CMP-N-acetyl-beta-neuraminate ⇌ CTP(3-) + N-acetylneuraminate in the intracellular. MNXR63849_i (EC 2.7.7.43), no gene assigned.
- H2O + N-acetyl-9-O-acetylneuraminate ⇌ H(+) + acetate + N-acetylneuraminate in the intracellular. MNXR62832_i (EC 3.1.1.53), encoded by MetaCyc_GJXV_457_MONOMER.
- H2O + a sialyloligosaccharide ⇌ an oligosaccharide + N-acetylneuraminate in the intracellular. MNXR61700_i (EC 3.2.1.18), encoded by MetaCyc_GJXV_457_MONOMER or MetaCyc_GJXV_2235_MONOMER.
- an oligosaccharide + a fucose + a fucose sulfate ⇌ a fucoidan + H2O in the intracellular. MNXR61709_i (EC 3.2.1.44), encoded by MetaCyc_GJXV_1875_MONOMER or MetaCyc_GJXV_3033_MONOMER or MetaCyc_GJXV_3731_MONOMER.
- H2O + N-acetyl-alpha-D-mannosamine + phosphoenolpyruvate ⇌ phosphate + N-acetylneuraminate in the intracellular. MNXR62044_i (EC 2.5.1.56), encoded by MetaCyc_GJXV_1747_MONOMER.
- H(+) + thioredoxin + trioxidosulfanidosulfate(1-) + O-acetyl-L-serine zwitterion ⇌ thioredoxin disulfide + acetate + L-cysteine zwitterion + HSO(3)(-) in the intracellular. O3-acetyl-L-serine:thiosulfate 2-amino-2-carboxyethyltransferase (reducing, L-cysteine-forming) (EC 2.5.1.47, 2.5.1.49, 4.2.99.8), encoded by BT_1852 or BT_3080 or BT_1923 or BT_2387.
- citrate ⇌ acetate + oxaloacetate in the intracellular. citrate oxaloacetate-lyase (forming acetate from the pro-S carboxymethyl group of citrate) (EC 4.1.3.6), encoded by BT_2070.
- H2O + acetylxylan ⇌ acetate + xylan in the intracellular. MNXR36842_i (EC 3.1.1.72), encoded by MetaCyc_GJXV_4258_MONOMER.
- H2O + xylan ⇌ alpha-D-xylose in the intracellular. MNXR37949_i (EC 3.2.1.177), encoded by MetaCyc_GJXV_3149_MONOMER or MetaCyc_GJXV_3233_MONOMER or MetaCyc_GJXV_3725_MONOMER.
- acetate + a rhamnogalacturonan type I ⇌ a 3-O-acetylated rhamnogalacturonan I + H2O in the intracellular. MNXR21913_i (EC 3.1.1.86), encoded by MetaCyc_GJXV_4228_MONOMER or MetaCyc_GJXV_4251_MONOMER.
- acetate + a rhamnogalacturonan type I ⇌ a 2-O-acetylated rhamnogalacturonan I + H2O in the intracellular. MNXR21912_i (EC 3.1.1.86), encoded by MetaCyc_GJXV_4228_MONOMER or MetaCyc_GJXV_4251_MONOMER.
- H2O + acetyl ester ⇌ H(+) + acetate + a primary alcohol in the intracellular. Acetic-ester acetylhydrolase (EC 3.1.1.6), encoded by MetaCyc_GJXV_153_MONOMER.
- acceptor beta-D-glucuronoside + H2O ⇌ a primary alcohol + D-glucuronate in the intracellular. MNXR61891_i (EC 3.2.1.31), encoded by MetaCyc_GJXV_3357_MONOMER or MetaCyc_GJXV_4229_MONOMER.
- H2O + glycerol 1-phosphodiester ⇌ H(+) + sn-glycerol 3-phosphate(2-) + a primary alcohol in the intracellular. Glycerophosphodiester glycerophosphohydrolase (EC 3.1.4.46), encoded by MetaCyc_GJXV_196_MONOMER or MetaCyc_GJXV_444_MONOMER or MetaCyc_GJXV_552_MONOMER or MetaCyc_GJXV_3226_MONOMER or MetaCyc_GJXV_4809_MONOMER or MetaCyc_GJXV_4810_MONOMER.
- H2O + alpha-L-fucoside ⇌ L-fucose + a primary alcohol in the intracellular. alpha-L-fucoside fucohydrolase (EC 3.2.1.51), encoded by MetaCyc_GJXV_1875_MONOMER or MetaCyc_GJXV_3033_MONOMER or MetaCyc_GJXV_3731_MONOMER.
- a primary alcohol + phosphate ⇌ phosphate monoester (0) + H2O in the intracellular. phosphate-monoester phosphohydrolase (EC 3.1.3.1, 3.1.3.2), encoded by MetaCyc_GJXV_28_MONOMER or MetaCyc_GJXV_1354_MONOMER or MetaCyc_GJXV_3774_MONOMER or MetaCyc_GJXV_4443_MONOMER or MetaCyc_GJXV_2177_MONOMER or MetaCyc_GJXV_2505_MONOMER or MetaCyc_GJXV_3081_MONOMER or MetaCyc_GJXV_4080_MONOMER.
- H2O + NAD(+) + a primary alcohol ⇌ H(+) + NADH(2-) + alkyl hydroperoxide in the intracellular. MNXR62107_i (EC 1.8.1.-), encoded by MetaCyc_GJXV_2873_MONOMER or MetaCyc_GJXV_2874_MONOMER.
- thioredoxin + alkyl hydroperoxide ⇌ thioredoxin disulfide + H2O + a primary alcohol in the intracellular. MNXR63926_i (EC 1.11.1.15), encoded by MetaCyc_GJXV_1356_MONOMER.
- H2O + alpha-D-glucosiduronic acid ⇌ H(+) + a primary alcohol + D-glucuronate in the intracellular. MNXR61688_i (EC 3.2.1.139), encoded by MetaCyc_GJXV_2671_MONOMER.
- keto-D-fructuronate ⇌ D-glucuronate in the intracellular. MNXR61965_i (EC 5.3.1.12), encoded by MetaCyc_GJXV_834_MONOMER.
- thioredoxin + ribonucleoside triphosphate ⇌ thioredoxin disulfide + H2O + 2'-deoxyribonucleoside triphosphate in the intracellular. 2'-Deoxyribonucleoside triphosphate:oxydized-thioredoxin 2'-oxidoreductase (EC 1.17.4.2), encoded by MetaCyc_GJXV_2037_MONOMER.
- 2'-deoxyribonucleoside triphosphate + DNA ⇌ diphosphate(3-) + DNA in the intracellular. Deoxynucleoside triphosphate:DNA deoxynucleotidyltransferase (EC 2.7.7.31, 2.7.7.49, 2.7.7.7), encoded by MetaCyc_GJXV_1390_MONOMER or MetaCyc_GJXV_1391_MONOMER or MetaCyc_GJXV_1460_MONOMER or MetaCyc_GJXV_2271_MONOMER or MetaCyc_GJXV_3325_MONOMER or MetaCyc_GJXV_3889_MONOMER or MetaCyc_GJXV_2339_MONOMER or MetaCyc_GJXV_2664_MONOMER or MetaCyc_GJXV_2666_MONOMER or MetaCyc_GJXV_4422_MONOMER.
- DNA + NAD(+) + (deoxynucleotides)(m) ⇌ AMP + beta-nicotinamide D-ribonucleotide + (deoxynucleotides)(m) in the intracellular. MNXR61938_i (EC 6.5.1.2), encoded by MetaCyc_GJXV_907_MONOMER.
- diphosphate(3-) + AMP + deoxyribonucleotide ⇌ deoxyribonucleotide + ATP + (deoxynucleotides)(m) in the intracellular. MNXR61937_i (EC 6.5.1.1), encoded by MetaCyc_GJXV_907_MONOMER.
- DNA + 2,6-diamino-5-formamido-4-hydroxypyrimidine ⇌ a DNA containing ring-opened 7-methylguanine + H2O in the intracellular. MNXR36914_i (EC 3.2.2.23), encoded by MetaCyc_GJXV_2401_MONOMER or MetaCyc_GJXV_4569_MONOMER.
- a DNA with alkylated adenine + H2O ⇌ DNA + 3-methyladenine in the intracellular. 3.2.2.20-RXN, encoded by MetaCyc_GJXV_2442_MONOMER.
- 3-methyladenine + a DNA containing a purinic site ⇌ a DNA with alkylated adenine + H2O in the intracellular. MNXR24216_i (EC 3.2.2.20), encoded by MetaCyc_GJXV_2442_MONOMER.
- H2O + a RNA-DNA hybrid ⇌ DNA + a nucleoside monophosphate in the intracellular. MNXR61655_i (EC 3.1.26.4), encoded by MetaCyc_GJXV_3477_MONOMER.
- a tRNA precursor with a 5' extension and a long 3' trailer ⇌ a tRNA precursor with a 5' extension and a short 3' extension + a nucleoside monophosphate in the intracellular. MNXR37998_i (EC 3.1.13.1), encoded by MetaCyc_GJXV_1529_MONOMER.
- a polycistronic tRNA precursor ⇌ a tRNA precursor with a 5' extension and a short 3' extension + a polycistronic tRNA precursor in the intracellular. MNXR24313_i (EC 3.1.26.12), encoded by MetaCyc_GJXV_1529_MONOMER.
- ribonucleoside diphosphate + a tRNA precursor with a 5' extension ⇌ a tRNA precursor with a 5' extension and a short 3' extension + phosphate in the intracellular. MNXR37999_i (EC 2.7.7.56), no gene assigned.
- a tRNA precursor with a 5' extension and a short 3' extension ⇌ a tRNA precursor with a 5' extension + a nucleoside monophosphate in the intracellular. MNXR38001_i (EC 3.1.13.5), no gene assigned.
- a tRNA precursor with a 5' extension and a long 3' trailer ⇌ a tRNA precursor with a 5' extension + a nucleoside monophosphate in the intracellular. MNXR37944_i (EC 3.1.13.1), encoded by MetaCyc_GJXV_3141_MONOMER.
- a tRNA precursor with a 5' extension ⇌ a single-stranded RNA + an uncharged tRNA in the intracellular. MNXR24308_i (EC 3.1.26.5), encoded by MetaCyc_GJXV_1529_MONOMER or MetaCyc_GJXV_3291_MONOMER.
- RNase G degradation substrate mRNA ⇌ 2 a single-stranded RNA in the intracellular. MNXR24323_i (EC 3.1.26.12), encoded by MetaCyc_GJXV_1529_MONOMER.
- 5S rRNA + 2 a single-stranded RNA ⇌ 9S rRNA in the intracellular. MNXR24322_i (EC 3.1.26.12), encoded by MetaCyc_GJXV_1529_MONOMER.
- RNase E mRNA processing substrate ⇌ RNase E processing product mRNA + a single-stranded RNA in the intracellular. MNXR24321_i (EC 3.1.26.12), encoded by MetaCyc_GJXV_1529_MONOMER.
- RNase E degradation substrate mRNA ⇌ a single-stranded RNA in the intracellular. MNXR19661_i (EC 3.1.26.12), encoded by MetaCyc_GJXV_1529_MONOMER.
- RNase III mRNA processing substrate ⇌ RNase III processing product mRNA + 2 a single-stranded RNA in the intracellular. MNXR19663_i (EC 3.1.26.3), encoded by MetaCyc_GJXV_1529_MONOMER or MetaCyc_GJXV_3422_MONOMER.
- a tRNA precursor with a 5' extension and a short 3' extension ⇌ a single-stranded RNA + a tRNA precursor with a short 3' extension in the intracellular. MNXR19665_i (EC 3.1.26.5), encoded by MetaCyc_GJXV_1529_MONOMER or MetaCyc_GJXV_3291_MONOMER.
- a tRNA precursor with a short 3' extension ⇌ an uncharged tRNA + a nucleoside monophosphate in the intracellular. MNXR38002_i (EC 3.1.13.5), no gene assigned.
- ribonucleoside diphosphate + an uncharged tRNA ⇌ a tRNA precursor with a short 3' extension + phosphate in the intracellular. MNXR38000_i (EC 2.7.7.56), no gene assigned.
- a nucleoside monophosphate ⇌ RNase II degradation substrate mRNA in the intracellular. MNXR36848_i (EC 3.1.13.1), encoded by MetaCyc_GJXV_1529_MONOMER or MetaCyc_GJXV_3141_MONOMER.
- H2O + a nucleoside monophosphate ⇌ ribonucleoside + phosphate in the intracellular. 5'-ribonucleotide phosphohydrolase (EC 3.1.3.31, 3.1.3.5), encoded by MetaCyc_GJXV_2488_MONOMER or MetaCyc_GJXV_2489_MONOMER.
- H2O + ribonucleoside triphosphate ⇌ H(+) + diphosphate(3-) + a nucleoside monophosphate in the intracellular. MNXR36946_i (EC 3.6.1.19), encoded by MetaCyc_GJXV_4048_MONOMER or MetaCyc_GJXV_4430_MONOMER.
- H2O + single-stranded DNA ⇌ a single-stranded oligodeoxyribonucleotide + a nucleoside monophosphate in the intracellular. MNXR61637_i (EC 3.1.11.6), encoded by MetaCyc_GJXV_3966_MONOMER.
- 2 H(+) + 2-Methyl-4-amino-5-hydroxymethylpyrimidine diphosphate + (R,Z)- 2-(2-carboxy-4-methylthiazol-5(2H)-ylidene)ethyl phosphate ⇌ diphosphate(3-) + CO(2) + thiamine(1+) monophosphate(2-) in the intracellular. MNXR62641_i (EC 2.5.1.3), encoded by MetaCyc_GJXV_654_MONOMER.
- H(+) + a 2(R)-hydroperoxy fatty acid ⇌ CO(2) + H2O + fatty aldehyde in the intracellular. MNXR63219_i, no gene assigned.
- NADH(2-) + CO(2) + D-ribulose 5-phosphate(2-) ⇌ 6-phosphonatooxy-D-gluconate + NAD(+) in the intracellular. MNXR22552_i (EC 1.1.1.-), no gene assigned.
- 3 H(+) + 2 NADH(2-) + L-histidine zwitterion ⇌ L-histidinol(1+) + H2O + 2 NAD(+) in the intracellular. L-Histidinol:NAD+ oxidoreductase (EC 1.1.1.23), encoded by BT_0201 or MetaCyc_GJXV_202_MONOMER.
- H(+) + NADH(2-) + 3-dehydrocholate ⇌ isocholate + NAD(+) in the intracellular. MNXR21503_i, no gene assigned.
- H(+) + NADH(2-) + 3-dehydrocholate ⇌ cholate + NAD(+) in the intracellular. MNXR21502_i (EC 1.1.1.-), no gene assigned.
- H(+) + 3alpha,7alpha-dihydroxy-12-oxo-5beta-cholanate + NADPH ⇌ cholate + NADP(+) in the intracellular. 3alpha,7alpha,12alpha-trihydroxy-5beta-cholanate:NADP+ 12-oxidoreductase (EC 1.1.1.176), no gene assigned.
- H(+) + NADH(2-) + 3alpha,12alpha-dihydroxy-7-oxo-5beta-cholanate ⇌ cholate + NAD(+) in the intracellular. 3alpha,7alpha,12alpha-Trihydroxy-5beta-cholanate:NAD+ 7-oxidoreductase (EC 1.1.1.159), encoded by MetaCyc_GJXV_1950_MONOMER.
- H(+) + NADH(2-) + D-tagaturonate ⇌ D-altronate + NAD(+) in the intracellular. MNXR4977_i (EC 1.1.1.58), encoded by MetaCyc_GJXV_836_MONOMER.
- (S)-malate + NAD(+) ⇌ H(+) + oxaloacetate + NADH(2-) in the intracellular. RXN-13408, encoded by MetaCyc_GJXV_2558_MONOMER or MetaCyc_GJXV_3987_MONOMER.
- NADH(2-) + H2O ⇌ (6R)-6beta-hydroxy-1,4,5,6-tetrahydronicotinamide adenine dinucleotide in the intracellular. MNXR22349_i, no gene assigned.
- NADH(2-) + H2O ⇌ (6S)-6beta-hydroxy-1,4,5,6-tetrahydronicotinamide adenine dinucleotide in the intracellular. MNXR22348_i, no gene assigned.
- H(+) + NADH(2-) + (S)-lactaldehyde ⇌ (S)-propane-1,2-diol + NAD(+) in the intracellular. (S)-Propane-1,2-diol:NAD+ oxidoreductase (EC 1.1.1.77), encoded by MetaCyc_GJXV_3835_MONOMER.
- H(+) + NADH(2-) + keto-D-fructuronate ⇌ D-mannonate + NAD(+) in the intracellular. MNXR37188_i (EC 1.1.1.57), encoded by MetaCyc_GJXV_836_MONOMER.
- H(+) + D-mannuronate + NADPH ⇌ D-mannonate + NADP(+) in the intracellular. MNXR6836_i (EC 1.1.1.131), encoded by MetaCyc_GJXV_131_MONOMER or MetaCyc_GJXV_1462_MONOMER.
- H(+) + 3alpha,12alpha-dihydroxy-7-oxo-5beta-cholanate + NADPH ⇌ 7-epicholate + NADP(+) in the intracellular. MNXR9994_i (EC 1.1.1.201), no gene assigned.
- H(+) + 3alpha,7alpha-dihydroxy-12-oxo-5beta-cholanate + NADPH ⇌ 3alpha,7alpha,12beta-trihydroxy-5beta-cholanate + NADP(+) in the intracellular. 12beta-hydroxysteroid:NADP+ 12-oxidoreductase (EC 1.1.1.238), no gene assigned.
- H(+) + GDP-4-dehydro-6-L-deoxygalactose + NADPH ⇌ GDP-beta-L-fucose(2-) + NADP(+) in the intracellular. MNXR17110_i (EC 1.-.-.-), encoded by MetaCyc_GJXV_1245_MONOMER.
- H(+) + (S)-2-hydroxy-2-ethyl-3-oxobutanoate + NADPH ⇌ (2R,3R)-2,3-dihydroxy-3-methylpentanoate + NADP(+) in the intracellular. MNXR3146_i (EC 1.1.1.86), encoded by MetaCyc_GJXV_2114_MONOMER.
- 3 H(+) + NADP(+) + divinyl protochlorophyllide a ⇌ NADPH + 131-oxo-magnesium-protoporphyrin IX 13-monomethyl ester in the intracellular. MNXR37828_i (EC 1.14.13.-), no gene assigned.
- 3 H(+) + NADP(+) + 131-oxo-magnesium-protoporphyrin IX 13-monomethyl ester ⇌ NADPH + 131-hydroxy-magnesium-protoporphyrin IX 13-monomethyl ester in the intracellular. MNXR37827_i (EC 1.14.13.-), no gene assigned.
- H2O + NADPH + magnesium-protoporphyrin IX 13-monomethyl ester ⇌ 3 H(+) + NADP(+) + 131-hydroxy-magnesium-protoporphyrin IX 13-monomethyl ester in the intracellular. MNXR52397_i (EC 1.14.13.-), no gene assigned.
- H(+) + NADPH ⇌ NADP(+) + H2 in the intracellular. hydrogen:NADP+ oxidoreductase (EC 1.12.1.2, 1.12.1.3), encoded by MetaCyc_GJXV_1867_MONOMER or MetaCyc_GJXV_3538_MONOMER.
- AH2 ⇌ an oxidized electron acceptor + H2 in the intracellular. hydrogen:(acceptor) oxidoreductase (EC 1.12.1.2, 1.12.2.1, 1.12.99.6), encoded by MetaCyc_GJXV_1867_MONOMER or MetaCyc_GJXV_3538_MONOMER.
- H2O + 2'-deoxyribonucleoside diphosphate + an oxidized electron acceptor ⇌ AH2 + ribonucleoside diphosphate in the intracellular. MNXR63851_i (EC 1.17.4.-), encoded by MetaCyc_GJXV_2186_MONOMER.
- CDP + AH2 ⇌ H2O + dCDP + an oxidized electron acceptor in the intracellular. MNXR62402_i (EC 1.17.4.-), encoded by MetaCyc_GJXV_2186_MONOMER.
- 2 H2O + an oxidized electron acceptor ⇌ hydrogen peroxide + AH2 in the intracellular. donor:hydrogen-peroxide oxidoreductase (EC 1.11.1.16, 1.11.1.21, 1.11.1.7), encoded by MetaCyc_GJXV_2010_MONOMER.
- CDP + an oxidized NrdH glutaredoxin-like protein ⇌ H2O + dCDP + a reduced NrdH glutaredoxin-like protein in the intracellular. MNXR62119_i (EC 1.17.4.-), encoded by MetaCyc_GJXV_2186_MONOMER.